Glycine and Serine Metabolism in an organism or community that the file does not name
Subsystem of SRR9205582.asm1 (Gibbons-Lab/2021_microbiome_course_data), a genome-scale metabolic model of an organism or community that the file does not name. It holds 12 reactions and 14 genes.
The model file names no subsystems; reactions are grouped by the subsystem or pathway that their identifiers have in BiGG, VMH, KEGG or MetaCyc, so a group may be only a fragment of its pathway.

reaction | equation | compartment | EC | gene rule | PMID
AGTi: Alanine glyoxylate aminotransferase  irreversible | L-Alanine + Glyoxylate <=> Glycine + Pyruvate | cytosol | 2.6.1.44 | k141_619_131 | -
GHMT2r: Glycine hydroxymethyltransferase, reversible | L-Serine + 5,6,7,8-Tetrahydrofolate <=> Glycine + H2O + 5,10-Methylenetetrahydrofolate | cytosol | 2.1.2.1 | k141_1558_92 or k141_707_237 | -
GLYAT: Glycine C-acetyltransferase | Acetyl-CoA + Glycine <=> L-2-Amino-3-oxobutanoate + CoA | cytosol | 2.3.1.29, 2.3.1.37 | k141_1657_82 | -
AHGDx: (S)-alpha-hydroxyglutarate dehydrogenase | (S)-2-Hydroxyglutarate + NAD+ <=> 2-Oxoglutarate + H+ + NADH | cytosol | 1.1.1.272, 1.1.1.399 | k141_1975_1 | -
HSDxi: Homoserine dehydrogenase  NADH   irreversible | L-Aspartate 4-semialdehyde + H+ + NADH => L-Homoserine + NAD+ | cytosol | 1.1.1.3 | k141_707_182 | -
PGCD: Phosphoglycerate dehydrogenase | 3-Phospho-D-glycerate + NAD+ => 3-Phosphohydroxypyruvate + H+ + NADH | cytosol | 1.1.1.95 | k141_1975_1 or k141_619_133 or k141_619_201 | -
PSERT: Phosphoserine transaminase | 3-Phosphohydroxypyruvate + L-Glutamate => 2-Oxoglutarate + O-Phospho-L-serine | cytosol | 2.6.1.52 | k141_619_131 | -
PSP_Lpp: Phospho-L-serine phosphatase (periplasmic) | H2O + O-Phospho-L-serine => Phosphate + L-Serine | periplasm | 3.1.3.3 | k141_11_2 | -
SARCOX: Sarcosine oxidase | H2O + O2 + Sarcosine => Formaldehyde + Glycine + Hydrogen peroxide | cytosol | 1.5.3.1 | k141_1524_1 | -
SERD_D: D-serine deaminase | D-Serine => Ammonium + Pyruvate | cytosol | 4.3.1.18 | k141_1095_17 | -
SERD_L: L-serine deaminase | L-Serine => Ammonium + Pyruvate | cytosol | 4.3.1.15, 4.3.1.17, 4.3.1.19 | k141_1095_17 or k141_619_2 or k141_707_209 | -
THRD: L-threonine dehydrogenase | NAD+ + L-Threonine => L-2-Amino-3-oxobutanoate + H+ + NADH | cytosol | 1.1.1.103 | k141_1485_54 | -